Starch and sucrose metabolism in Bacteroides ovatus
Subsystem of Bacteroides_ovatus (ChildrenGutMicrobialGEMs), a genome-scale metabolic model of Bacteroides ovatus. It holds 7 reactions.

1. 1,4-beta-D-Glucan glucohydrolase, EC 3.2.1.21
   H2O + CELB → 2 D-Glucose  (cyrosol)

2. beta-D-Glucoside glucohydrolase, EC 3.2.1.21
   H2O + CELB → 2 beta-D-Glucose  (cyrosol)

3. CTP:D-glucose-1-phosphate cytidylyltransferase, EC 2.7.7.33
   Glucose-1-phosphate + CTP ⇌ PPi + CDP-glucose  (cyrosol)

4. beta-D-Glucose 1-phosphate 1,6-phosphomutase, EC 5.4.2.6
   beta-D-Glucose 1-phosphate ⇌ beta-D-Glucose 6-phosphate  (cyrosol)

5. Sucrose 6-phosphate fructohydrolase, EC 3.2.1.26
   H2O + 6-Phosphosucrose ⇌ D-Fructose + D-glucose-6-phosphate  (cyrosol)

6. Trehalose-6-phosphate phosphohydrolase, EC 3.1.3.12
   H2O + Trehalose 6-phosphate → H+ + Phosphate + TRHL  (cyrosol)

7. alpha-D-Glucoside glucohydrolase, EC 3.2.1.20
   H2O + Maltose → 2 D-Glucose  (cyrosol)